Riboflavin metabolism in Bifidobacteriaceae bacterium VN002
Subsystem of 2026097.4 (emmamglass/bacterialvaginosis_interactions), a genome-scale metabolic model of Bifidobacteriaceae bacterium VN002. It holds 5 reactions and 5 genes.
The model file names no subsystems; reactions are grouped by the subsystem or pathway that their identifiers have in BiGG, VMH, KEGG or MetaCyc, so a group may be only a fragment of its pathway.
The model names genes by KEGG entries, such as clt:CM240_0372. These are probably homologs, not this organism's own genes.

1. 5-amino-6-(5-phosphoribitylamino)uracil phosphatase, EC 3.1.3.-, 3.1.3.104
   5-Amino-6--5-phosphoribitylaminouracil + H2O -> 4--1-D-Ribitylamino-5-aminouracil + Phosphate  (cytosol)
   Genes: clt:CM240_0372 or fpei:C4N17_02790

2. FAD nucleotidohydrolase, EC 3.6.1.18, 3.6.1.9
   FAD + H2O -> FMN + AMP + 2 H+  (cytosol)

3. ATP:riboflavin 5'-phosphotransferase, EC 2.7.1.26
   Riboflavin + ATP <-> FMN + ADP  (cytosol)
   Genes: sbr:SY1_23010 or gvg:HMPREF0421_20346 or pra:PALO_10240

4. ATP:FMN adenylyltransferase, EC 2.7.7.2
   ATP + FMN -> FAD + PPi  (cytosol)
   Genes: sbr:SY1_23010 or gvg:HMPREF0421_20346

5. Fmn Hydrolase, EC 3.1.3.-, 3.1.3.102, 3.1.3.2
   H2O + FMN -> Phosphate + H+ + Riboflavin  (cytosol)
   Genes: pra:PALO_10240